Transport, Inner Membrane in an organism or community that the file does not name
Subsystem of SRR9206346.asm1 (Gibbons-Lab/2021_microbiome_course_data), a genome-scale metabolic model of an organism or community that the file does not name. It holds 153 reactions and 46 genes.
The model file names no subsystems; reactions are grouped by the subsystem or pathway that their identifiers have in BiGG, VMH, KEGG or MetaCyc, so a group may be only a fragment of its pathway.

- 1,2-Diacyl-sn-glycerol (ditetradecanoyl, n-C14:0) [periplasm] → 1,2-Diacyl-sn-glycerol (ditetradecanoyl, n-C14:0) [cytosol]. 1,2 diacylglycerol transport via flipping (periplasm to cytoplasm, n-C14:0), no gene assigned.
- 1,2-Diacyl-sn-glycerol (dihexadecanoyl, n-C16:0) [periplasm] → 1,2-Diacyl-sn-glycerol (dihexadecanoyl, n-C16:0) [cytosol]. 1,2 diacylglycerol transport via flipping (periplasm to cytoplasm, n-C16:0), no gene assigned.
- 1,2-Diacyl-sn-glycerol (dioctadecanoyl, n-C18:0) [periplasm] → 1,2-Diacyl-sn-glycerol (dioctadecanoyl, n-C18:0) [cytosol]. 1,2 diacylglycerol transport via flipping (periplasm to cytoplasm, n-C18:0), no gene assigned.
- 1,2-Diacyl-sn-glycerol (dioctadec-11-enoyl, n-C18:1) [periplasm] → 1,2-Diacyl-sn-glycerol (dioctadec-11-enoyl, n-C18:1) [cytosol]. 1,2 diacylglycerol transport via flipping (periplasm to cytoplasm, n-C18:1), no gene assigned.
- 1,4-alpha-D-glucan [periplasm] + ATP [cytosol] + H2O [cytosol] → 1,4-alpha-D-glucan [cytosol] + ADP [cytosol] + H+ [cytosol] + Phosphate [cytosol]. 1,4-alpha-D-glucan transport via ABC system (periplasm), no gene assigned.
- 2-Acyl-sn-glycero-3-phosphoethanolamine (n-C12:0) [periplasm] → 2-Acyl-sn-glycero-3-phosphoethanolamine (n-C12:0) [cytosol]. 2-Acyl-sn-glycero-3-phosphoethanolamine (n-C12:0) transporter via facilitated diffusion (periplasm), no gene assigned.
- 2-Acyl-sn-glycero-3-phosphoethanolamine (n-C14:0) [periplasm] → 2-Acyl-sn-glycero-3-phosphoethanolamine (n-C14:0) [cytosol]. 2-Acyl-sn-glycero-3-phosphoethanolamine (n-C14:0) transporter via facilitated diffusion (periplasm), no gene assigned.
- 2-Acyl-sn-glycero-3-phosphoethanolamine (n-C14:1) [periplasm] → 2-Acyl-sn-glycero-3-phosphoethanolamine (n-C14:1) [cytosol]. 2-Acyl-sn-glycero-3-phosphoethanolamine (n-C14:1) transporter via facilitated diffusion (periplasm), no gene assigned.
- 2-Acyl-sn-glycero-3-phosphoethanolamine (n-C16:0) [periplasm] → 2-Acyl-sn-glycero-3-phosphoethanolamine (n-C16:0) [cytosol]. 2-Acyl-sn-glycero-3-phosphoethanolamine (n-C16:0) transporter via facilitated diffusion (periplasm), encoded by k141_14_33.
- 2-Acyl-sn-glycero-3-phosphoethanolamine (n-C16:1) [periplasm] → 2-Acyl-sn-glycero-3-phosphoethanolamine (n-C16:1) [cytosol]. 2-Acyl-sn-glycero-3-phosphoethanolamine (n-C16:1) transporter via facilitated diffusion (periplasm), encoded by k141_14_33.
- 2-Acyl-sn-glycero-3-phosphoethanolamine (n-C18:0) [periplasm] → 2-Acyl-sn-glycero-3-phosphoethanolamine (n-C18:0) [cytosol]. 2-Acyl-sn-glycero-3-phosphoethanolamine (n-C18:0) transporter via facilitated diffusion (periplasm), encoded by k141_14_33.
- 2-Acyl-sn-glycero-3-phosphoethanolamine (n-C18:1) [periplasm] → 2-Acyl-sn-glycero-3-phosphoethanolamine (n-C18:1) [cytosol]. 2-Acyl-sn-glycero-3-phosphoethanolamine (n-C18:1) transporter via facilitated diffusion (periplasm), encoded by k141_14_33.
- 2-Acyl-sn-glycero-3-phosphoglycerol (n-C12:0) [periplasm] → 2-Acyl-sn-glycero-3-phosphoglycerol (n-C12:0) [cytosol]. 2-Acyl-sn-glycero-3-phosphoglycerol (n-C12:0) transporter via facilitated diffusion (periplasm), no gene assigned.
- 2-Acyl-sn-glycero-3-phosphoglycerol (n-C14:1) [periplasm] → 2-Acyl-sn-glycero-3-phosphoglycerol (n-C14:1) [cytosol]. 2-Acyl-sn-glycero-3-phosphoglycerol (n-C14:1) transporter via facilitated diffusion (periplasm), no gene assigned.
- 2-Acyl-sn-glycero-3-phosphoglycerol (n-C16:0) [periplasm] → 2-Acyl-sn-glycero-3-phosphoglycerol (n-C16:0) [cytosol]. 2-Acyl-sn-glycero-3-phosphoglycerol (n-C16:0) transporter via facilitated diffusion (periplasm), encoded by k141_14_33.
- 2-Acyl-sn-glycero-3-phosphoglycerol (n-C16:1) [periplasm] → 2-Acyl-sn-glycero-3-phosphoglycerol (n-C16:1) [cytosol]. 2-Acyl-sn-glycero-3-phosphoglycerol (n-C16:1) transporter via facilitated diffusion (periplasm), encoded by k141_14_33.
- 2-Acyl-sn-glycero-3-phosphoglycerol (n-C18:0) [periplasm] → 2-Acyl-sn-glycero-3-phosphoglycerol (n-C18:0) [cytosol]. 2-Acyl-sn-glycero-3-phosphoglycerol (n-C18:0) transporter via facilitated diffusion (periplasm), encoded by k141_14_33.
- 2-Acyl-sn-glycero-3-phosphoglycerol (n-C18:1) [periplasm] → 2-Acyl-sn-glycero-3-phosphoglycerol (n-C18:1) [cytosol]. 2-Acyl-sn-glycero-3-phosphoglycerol (n-C18:1) transporter via facilitated diffusion (periplasm), encoded by k141_14_33.
- D-Glycerate 2-phosphate [periplasm] + Phosphate [cytosol] → D-Glycerate 2-phosphate [cytosol] + Phosphate [periplasm]. D Glycerate 2 phosphate phosphate antiporter periplasm, encoded by k141_37_74.
- 3-Phospho-D-glycerate [periplasm] + Phosphate [cytosol] → 3-Phospho-D-glycerate [cytosol] + Phosphate [periplasm]. 3 Phospho D glycerate phosphate antiporter periplasm, encoded by k141_37_74.
- Adenosine [periplasm] + H+ [periplasm] → Adenosine [cytosol] + H+ [cytosol]. Adenosine transport in via proton symport (periplasm), encoded by k141_1_31.
- D-Alanyl-D-alanine [periplasm] + ATP [cytosol] + H2O [cytosol] → ADP [cytosol] + D-Alanyl-D-alanine [cytosol] + H+ [cytosol] + Phosphate [cytosol]. D-alanyl-D-alanine (DalaDala) transport via ABC system (periplasm), encoded by k141_57_28.
- L-Alanine [periplasm] + ATP [cytosol] + H2O [cytosol] → ADP [cytosol] + L-Alanine [cytosol] + H+ [cytosol] + Phosphate [cytosol]. L-alanine transport via ABC system (periplasm), encoded by k141_5_19 or (k141_49_180 and k141_5_19).
- L-Alanine [periplasm] + Sodium [periplasm] → L-Alanine [cytosol] + Sodium [cytosol]. L-alanine transport in via sodium symport (periplasm), encoded by k141_75_111.
- Ampicillin [periplasm] → Ampicillin [cytosol]. Ampicilin transport  periplasm, no gene assigned.
- L-Aspartate [periplasm] + ATP [cytosol] + H2O [cytosol] → ADP [cytosol] + L-Aspartate [cytosol] + H+ [cytosol] + Phosphate [cytosol]. L-aspartate transport via ABC system (periplasm) (EC 3.6.3.21), encoded by k141_18_34 or k141_57_81.
- L-Aspartate [periplasm] ⇌ L-Aspartate [cytosol]. L-aspartate uptake via facillitated diffusion, encoded by k141_36_37.
- ATP [cytosol] + Calcium [periplasm] + H2O [cytosol] → ADP [cytosol] + Calcium [cytosol] + H+ [cytosol] + Phosphate [cytosol]. Calcium transport via ABC system (periplasm) (EC 3.6.3.8), encoded by k141_24_214.
- Cadmium [cytosol] + H+ [periplasm] + Potassium [periplasm] → Cadmium [periplasm] + H+ [cytosol] + Potassium [cytosol]. Cadmium (Cd+2) transport out via proton antiport (periplasm), encoded by k141_75_273 or k141_7_28 or (k141_59_46 and k141_75_273) or (k141_59_46 and k141_7_28).
- ATP [cytosol] + Cys Gly [periplasm] + H2O [cytosol] → ADP [cytosol] + Cys Gly [cytosol] + H+ [cytosol] + Phosphate [cytosol]. L-Cysteinylglycine (Cys-Gly) transport via ABC system (periplasm), encoded by k141_57_28.
- ATP [cytosol] + Choline [periplasm] + H2O [cytosol] → ADP [cytosol] + Choline [cytosol] + H+ [cytosol] + Phosphate [cytosol]. Choline transport via ABC system (periplasm), encoded by k141_14_114 or k141_18_34.
- Chloramphenicol [periplasm] → Chloramphenicol [cytosol]. Chloramphenicol transport via diffusion  periplasm to cytosol, no gene assigned.
- CO2 [periplasm] ⇌ CO2 [cytosol]. CO2 transporter via diffusion (periplasm), spontaneous (no gene).
- Co2+ [cytosol] + H+ [periplasm] + Potassium [periplasm] → Co2+ [periplasm] + H+ [cytosol] + Potassium [cytosol]. Cobalt transport out via proton antiporter (periplasm), encoded by k141_75_273 or k141_7_28 or (k141_59_46 and k141_75_273) or (k141_59_46 and k141_7_28).
- ATP [cytosol] + Copper [periplasm] + H2O [cytosol] → ADP [cytosol] + Copper [cytosol] + H+ [cytosol] + Phosphate [cytosol]. Copper transport via ABC system (periplasm) (EC 3.6.3.4), encoded by k141_75_251 or (k141_49_143 and k141_49_203).
- Cytidine [periplasm] + H+ [periplasm] → Cytidine [cytosol] + H+ [cytosol]. Cytidine transport in via proton symport (periplasm), encoded by k141_1_31.
- Deoxyadenosine [periplasm] + H+ [periplasm] → Deoxyadenosine [cytosol] + H+ [cytosol]. Deoxyadenosine transport in via proton symport (periplasm), encoded by k141_1_31.
- D-Alanine [periplasm] + ATP [cytosol] + H2O [cytosol] → ADP [cytosol] + D-Alanine [cytosol] + H+ [cytosol] + Phosphate [cytosol]. D-alanine transport via ABC peptide transporter, encoded by k141_37_66 and k141_5_19.
- Deoxycytidine [periplasm] + H+ [periplasm] → Deoxycytidine [cytosol] + H+ [cytosol]. Deoxycytidine transport in via proton symport (periplasm), encoded by k141_1_31.
- Deoxyguanosine [periplasm] + H+ [periplasm] → Deoxyguanosine [cytosol] + H+ [cytosol]. Deoxyguanosine transport in via proton symport (periplasm), encoded by k141_1_31.
- Deoxyinosine [periplasm] + H+ [periplasm] → Deoxyinosine [cytosol] + H+ [cytosol]. Deoxyinosine transport in via proton symport (periplasm), encoded by k141_1_31.
- Deoxyuridine [periplasm] + H+ [periplasm] → Deoxyuridine [cytosol] + H+ [cytosol]. Deoxyuridine transport in via proton symport (periplasm), encoded by k141_1_31.
- D-Fructose 6-phosphate [periplasm] + 2 Phosphate [cytosol] → D-Fructose 6-phosphate [cytosol] + 2 Phosphate [periplasm]. Fructose-6-phosphate transport via phosphate antiport (periplasm), encoded by k141_37_74.
- Formaldehyde [periplasm] ⇌ Formaldehyde [cytosol]. Formaldehyde transport via diffusion (periplasm), spontaneous (no gene).
- Iron (Fe3+) [periplasm] + GTP [cytosol] + H2O [cytosol] → Iron (Fe3+) [cytosol] + GDP [cytosol] + H+ [cytosol] + Phosphate [cytosol]. Iron (III) transport via ABC system (GTP) (periplasm), encoded by k141_18_44.
- ATP [cytosol] + Enterochelin [cytosol] + H2O [cytosol] → ADP [cytosol] + Enterochelin [periplasm] + H+ [cytosol] + Phosphate [cytosol]. Enterochelin transport2 via ABC system periplasm, encoded by k141_17_11.
- Fumarate [periplasm] ⇌ Fumarate [cytosol]. Fumarate transport via diffusion in (periplasm), encoded by k141_36_37.
- D-Glucose 6-phosphate [periplasm] + 2 Phosphate [cytosol] → D-Glucose 6-phosphate [cytosol] + 2 Phosphate [periplasm]. Glucose-6-phosphate transport via phosphate antiport (periplasm), encoded by k141_37_74.
- D-Galactose [periplasm] + H+ [periplasm] → D-Galactose [cytosol] + H+ [cytosol]. D-galactose transport in via proton symport (periplasm), encoded by k141_75_139.
- D-Glucosamine 6-phosphate [periplasm] + 2 Phosphate [cytosol] → D-Glucosamine 6-phosphate [cytosol] + 2 Phosphate [periplasm]. D-Glucosamine 6-phosphate transport via phosphate antiport (periplasm), encoded by k141_37_74.
- D-Glucuronate [periplasm] + H+ [periplasm] → D-Glucuronate [cytosol] + H+ [cytosol]. D-glucuronate transport via proton symport, reversible (periplasm), encoded by k141_14_15.
- D-Glucose [periplasm] + H+ [periplasm] → D-Glucose [cytosol] + H+ [cytosol]. D-glucose transport in via proton symport (periplasm), encoded by k141_75_139.
- ATP [cytosol] + L-Glutamine [periplasm] + H2O [cytosol] → ADP [cytosol] + L-Glutamine [cytosol] + H+ [cytosol] + Phosphate [cytosol]. L-glutamine transport via ABC system (periplasm) (EC 3.6.3.21), encoded by k141_18_34 or k141_57_81.
- ATP [cytosol] + L-Glutamate [periplasm] + H2O [cytosol] → ADP [cytosol] + L-Glutamate [cytosol] + H+ [cytosol] + Phosphate [cytosol]. L-glutamate transport via ABC system (periplasm) (EC 3.6.3.21), encoded by k141_18_34 or k141_57_81.
- Glycerol 3-phosphate [periplasm] + Phosphate [cytosol] → Glycerol 3-phosphate [cytosol] + Phosphate [periplasm]. Glycerol-3-phosphate : phosphate antiporter (periplasm), encoded by k141_37_74.
- Glycerol [cytosol] ⇌ Glycerol [periplasm]. Glycerol transport via channel (periplasm), spontaneous (no gene).
- Glycine [periplasm] + Sodium [periplasm] → Glycine [cytosol] + Sodium [cytosol]. Glycine transport in via sodium symport (periplasm), encoded by k141_75_111.
- Guanosine [periplasm] + H+ [periplasm] → Guanosine [cytosol] + H+ [cytosol]. Guanosine transport in via proton symport (periplasm), encoded by k141_1_31.
- ATP [cytosol] + Reduced glutathione [cytosol] + H2O [cytosol] → ADP [cytosol] + Reduced glutathione [periplasm] + H+ [cytosol] + Phosphate [cytosol]. Glutathione export via ABC system (cytoplasm to periplasm), encoded by k141_17_11.
- H2O [periplasm] ⇌ H2O [cytosol]. H2O transport via diffusion (periplasm), spontaneous (no gene).
- Hydrogen [periplasm] ⇌ Hydrogen [cytosol]. Hydrogen transport diffusion (periplasm), spontaneous (no gene).
- Mercury charged 2 [periplasm] → Mercury charged 2 [cytosol]. Mercury  Hg2  transport via diffusion  periplasm to cytoplasm, no gene assigned.
- ATP [cytosol] + H2O [cytosol] + Potassium [periplasm] → ADP [cytosol] + H+ [periplasm] + Potassium [cytosol] + Phosphate [cytosol]. H+/K+ gastric/non-gastric P-ATPase and ABC ATPase (periplasm) (EC 3.6.3.10, 3.6.3.12), encoded by k141_75_145 and k141_75_146 and k141_75_147.
- ATP [cytosol] + H2O [cytosol] + L-Isoleucine [periplasm] → ADP [cytosol] + H+ [cytosol] + L-Isoleucine [cytosol] + Phosphate [cytosol]. L-isoleucine transport via ABC system (periplasm), encoded by k141_49_180 or k141_57_81 or k141_5_19 or (k141_37_66 and k141_5_19) or (k141_49_180 and k141_5_19).
- H+ [periplasm] + Indole [periplasm] → H+ [cytosol] + Indole [cytosol]. Indole transport via proton symport, irreversible (periplasm), encoded by k141_18_47 or k141_49_120 or (k141_18_47 and k141_75_273) or (k141_49_120 and k141_75_273).
- H+ [periplasm] + Inosine [periplasm] → H+ [cytosol] + Inosine [cytosol]. Inosine transport in via proton symport (periplasm), encoded by k141_1_31.
- H+ [periplasm] + Lactose [cytosol] → H+ [cytosol] + Lactose [periplasm]. Lactose transport via proton aniport (periplasm), encoded by k141_57_73.
- ATP [cytosol] + H2O [cytosol] + L-Leucine [periplasm] → ADP [cytosol] + H+ [cytosol] + L-Leucine [cytosol] + Phosphate [cytosol]. L-leucine transport via ABC system (periplasm), encoded by k141_49_180 or k141_57_81 or k141_5_19 or (k141_37_66 and k141_5_19) or (k141_49_180 and k141_5_19).
- ATP [cytosol] + H2O [cytosol] + L-Lysine [periplasm] → ADP [cytosol] + H+ [cytosol] + L-Lysine [cytosol] + Phosphate [cytosol]. L-lysine transport via ABC system (periplasm) (EC 3.6.3.21), encoded by k141_57_81.
- H+ [periplasm] + L-Lyxose [periplasm] → H+ [cytosol] + L-Lyxose [cytosol]. L-Lyxose transport via proton symport (periplasm), encoded by k141_59_279.
- D-Mannose 6-phosphate [periplasm] + 2 Phosphate [cytosol] → D-Mannose 6-phosphate [cytosol] + 2 Phosphate [periplasm]. Mannose-6-phosphate transport via phosphate antiport (periplasm), encoded by k141_37_74.
- Methanol [periplasm] ⇌ Methanol [cytosol]. Methanol reversible transport via diffusion (periplasm), spontaneous (no gene).
- ATP [cytosol] + H2O [cytosol] + L-Methionine [periplasm] → ADP [cytosol] + H+ [cytosol] + L-Methionine [cytosol] + Phosphate [cytosol]. L-methionine transport via ABC system (periplasm), encoded by k141_14_183 or k141_57_81 or k141_72_202.
- H+ [periplasm] + Magnesium [periplasm] → H+ [cytosol] + Magnesium [cytosol]. Magnesium transport in via proton symport (periplasm), encoded by k141_14_157.
- H+ [periplasm] + Manganese [periplasm] → H+ [cytosol] + Manganese [cytosol]. Manganese (Mn+2) transport in via proton symport (periplasm), encoded by k141_36_2 or k141_49_203.
- M-Xylene [periplasm] ⇌ M-Xylene [cytosol]. Passive diffusion, no gene assigned.
- H+ [periplasm] + Ammonium [cytosol] → H+ [cytosol] + Ammonium [periplasm]. Ammonia transport out via proton antiport, encoded by k141_52_14.
- H+ [periplasm] + Potassium [periplasm] + Nickel [cytosol] → H+ [cytosol] + Potassium [cytosol] + Nickel [periplasm]. Nickel transport out via antiport (periplasm), encoded by k141_75_273 or k141_7_28 or (k141_59_46 and k141_75_273) or (k141_59_46 and k141_7_28).
- ATP [cytosol] + H2O [cytosol] + 1,2-didodecanoyl-sn-glycerol 3-phosphate [cytosol] → ADP [cytosol] + H+ [cytosol] + 1,2-didodecanoyl-sn-glycerol 3-phosphate [periplasm] + Phosphate [cytosol]. Phosphatidate transport via ABC system (n-C12:0, periplasm), encoded by k141_17_11.
- ATP [cytosol] + H2O [cytosol] + 1,2-ditetradecanoyl-sn-glycerol 3-phosphate [cytosol] → ADP [cytosol] + H+ [cytosol] + 1,2-ditetradecanoyl-sn-glycerol 3-phosphate [periplasm] + Phosphate [cytosol]. Phosphatidate transport via ABC system (n-C14:0, periplasm), encoded by k141_17_11.
- ATP [cytosol] + H2O [cytosol] + 1,2-ditetradec-7-enoyl-sn-glycerol 3-phosphate [cytosol] → ADP [cytosol] + H+ [cytosol] + 1,2-ditetradec-7-enoyl-sn-glycerol 3-phosphate [periplasm] + Phosphate [cytosol]. Phosphatidate transport via ABC system (n-C14:1, periplasm), encoded by k141_17_11.
- ATP [cytosol] + H2O [cytosol] + 1,2-dihexadecanoyl-sn-glycerol 3-phosphate [cytosol] → ADP [cytosol] + H+ [cytosol] + 1,2-dihexadecanoyl-sn-glycerol 3-phosphate [periplasm] + Phosphate [cytosol]. Phosphatidate transport via ABC system (n-C16:0, periplasm), encoded by k141_17_11.
- ATP [cytosol] + H2O [cytosol] + 1,2-dihexadec-9-enoyl-sn-glycerol 3-phosphate [cytosol] → ADP [cytosol] + H+ [cytosol] + 1,2-dihexadec-9-enoyl-sn-glycerol 3-phosphate [periplasm] + Phosphate [cytosol]. Phosphatidate transport via ABC system (n-C16:1, periplasm), encoded by k141_17_11.
- ATP [cytosol] + H2O [cytosol] + 1,2-dioctadecanoyl-sn-glycerol 3-phosphate [cytosol] → ADP [cytosol] + H+ [cytosol] + 1,2-dioctadecanoyl-sn-glycerol 3-phosphate [periplasm] + Phosphate [cytosol]. Phosphatidate transport via ABC system (n-C18:0, periplasm), encoded by k141_17_11.
- ATP [cytosol] + H2O [cytosol] + 1,2-dioctadec-11-enoyl-sn-glycerol 3-phosphate [cytosol] → ADP [cytosol] + H+ [cytosol] + 1,2-dioctadec-11-enoyl-sn-glycerol 3-phosphate [periplasm] + Phosphate [cytosol]. Phosphatidate transport via ABC system (n-C18:1, periplasm), encoded by k141_17_11.
- ATP [cytosol] + H2O [cytosol] + Phosphatidylethanolamine (didodecanoyl, n-C12:0) [cytosol] → ADP [cytosol] + H+ [cytosol] + Phosphatidylethanolamine (didodecanoyl, n-C12:0) [periplasm] + Phosphate [cytosol]. Phosphatidylethanolamine transport via ABC system (n-C12:0, periplasm), encoded by k141_17_11.
- ATP [cytosol] + H2O [cytosol] + Phosphatidylethanolamine (ditetradecanoyl, n-C14:0) [cytosol] → ADP [cytosol] + H+ [cytosol] + Phosphatidylethanolamine (ditetradecanoyl, n-C14:0) [periplasm] + Phosphate [cytosol]. Phosphatidylethanolamine transport via ABC system (n-C14:0, periplasm), encoded by k141_17_11.
- ATP [cytosol] + H2O [cytosol] + Phosphatidylethanolamine (ditetradec-7-enoyl, n-C14:1) [cytosol] → ADP [cytosol] + H+ [cytosol] + Phosphatidylethanolamine (ditetradec-7-enoyl, n-C14:1) [periplasm] + Phosphate [cytosol]. Phosphatidylethanolamine transport via ABC system (n-C14:1, periplasm), encoded by k141_17_11.
- ATP [cytosol] + H2O [cytosol] + Phosphatidylethanolamine (dihexadecanoyl, n-C16:0) [cytosol] → ADP [cytosol] + H+ [cytosol] + Phosphatidylethanolamine (dihexadecanoyl, n-C16:0) [periplasm] + Phosphate [cytosol]. Phosphatidylethanolamine transport via ABC system (n-C16:0, periplasm), encoded by k141_17_11.
- ATP [cytosol] + H2O [cytosol] + Phosphatidylethanolamine (dihexadec-9enoyl, n-C16:1) [cytosol] → ADP [cytosol] + H+ [cytosol] + Phosphatidylethanolamine (dihexadec-9enoyl, n-C16:1) [periplasm] + Phosphate [cytosol]. Phosphatidylethanolamine transport via ABC system (n-C16:1, periplasm), encoded by k141_17_11.
- ATP [cytosol] + H2O [cytosol] + Phosphatidylethanolamine (dioctadecanoyl, n-C18:0) [cytosol] → ADP [cytosol] + H+ [cytosol] + Phosphatidylethanolamine (dioctadecanoyl, n-C18:0) [periplasm] + Phosphate [cytosol]. Phosphatidylethanolamine transport via ABC system (n-C18:0, periplasm), encoded by k141_17_11.
- ATP [cytosol] + H2O [cytosol] + Phosphatidylethanolamine (dioctadec-11-enoyl, n-C18:1) [cytosol] → ADP [cytosol] + H+ [cytosol] + Phosphatidylethanolamine (dioctadec-11-enoyl, n-C18:1) [periplasm] + Phosphate [cytosol]. Phosphatidylethanolamine transport via ABC system (n-C18:1, periplasm), encoded by k141_17_11.
- Phosphoenolpyruvate [periplasm] + Phosphate [cytosol] → Phosphoenolpyruvate [cytosol] + Phosphate [periplasm]. Phosphoenolpyruvate phosphate antiporter periplasm, encoded by k141_37_74.
- N-Acetyl-D-glucosamine [periplasm] + Phosphoenolpyruvate [cytosol] → N-Acetyl-D-glucosamine 6-phosphate [cytosol] + Pyruvate [cytosol]. N-Acetyl-D-glucosamine transport via PEP:Pyr PTS  (periplasm), encoded by k141_18_61 or (k141_18_61 and k141_18_62).
- Cellobiose [extracellular space] + Phosphoenolpyruvate [cytosol] → 6-Phospho-beta-D-glucosyl-(1,4)-D-glucose [cytosol] + Pyruvate [cytosol]. Cellobiose transport via PEPPyr PTS, encoded by k141_18_62 or (k141_18_61 and k141_18_62).
- D-Fructose [periplasm] + Phosphoenolpyruvate [cytosol] → D-Fructose 6-phosphate [cytosol] + Pyruvate [cytosol]. Fructose transport via PEP:Pyr PTS (f6p generating) (periplasm), encoded by k141_18_61 or (k141_18_61 and k141_18_62).
- D-Fructose [periplasm] + Phosphoenolpyruvate [cytosol] → D-Fructose 1-phosphate [cytosol] + Pyruvate [cytosol]. D-fructose transport via PEP:Pyr PTS (periplasm), encoded by k141_18_62 or (k141_18_60 and k141_18_61) or (k141_18_60 and k141_18_61 and k141_18_62).
- D-Glucose [periplasm] + Phosphoenolpyruvate [cytosol] → D-Glucose 6-phosphate [cytosol] + Pyruvate [cytosol]. D-glucose transport via PEP:Pyr PTS (periplasm), encoded by k141_18_61 or (k141_18_61 and k141_18_62).
- D-Mannitol [periplasm] + Phosphoenolpyruvate [cytosol] → D-Mannitol 1-phosphate [cytosol] + Pyruvate [cytosol]. Mannitol transport via PEP:Pyr PTS (periplasm), encoded by (k141_18_60 and k141_18_61) or (k141_18_61 and k141_18_62) or (k141_18_60 and k141_18_61 and k141_18_62).
- ATP [cytosol] + H2O [cytosol] + Phosphatidylglycerol (didodecanoyl, n-C12:0) [cytosol] → ADP [cytosol] + H+ [cytosol] + Phosphatidylglycerol (didodecanoyl, n-C12:0) [periplasm] + Phosphate [cytosol]. Phosphatidylglycerol transport via ABC system (n-C12:0, periplasm), encoded by k141_17_11.
- ATP [cytosol] + H2O [cytosol] + Phosphatidylglycerol (ditetradecanoyl, n-C14:0) [cytosol] → ADP [cytosol] + H+ [cytosol] + Phosphatidylglycerol (ditetradecanoyl, n-C14:0) [periplasm] + Phosphate [cytosol]. Phosphatidylglycerol transport via ABC system (n-C14:0, periplasm), encoded by k141_17_11.
- ATP [cytosol] + H2O [cytosol] + Phosphatidylglycerol (ditetradec-7-enoyl, n-C14:1) [cytosol] → ADP [cytosol] + H+ [cytosol] + Phosphatidylglycerol (ditetradec-7-enoyl, n-C14:1) [periplasm] + Phosphate [cytosol]. Phosphatidylglycerol transport via ABC system (n-C14:1, periplasm), encoded by k141_17_11.
- ATP [cytosol] + H2O [cytosol] + Phosphatidylglycerol (dihexadecanoyl, n-C16:0) [cytosol] → ADP [cytosol] + H+ [cytosol] + Phosphatidylglycerol (dihexadecanoyl, n-C16:0) [periplasm] + Phosphate [cytosol]. Phosphatidylglycerol transport via ABC system (n-C16:0, periplasm), encoded by k141_17_11.
- ATP [cytosol] + H2O [cytosol] + Phosphatidylglycerol (dihexadec-9-enoyl, n-C16:1) [cytosol] → ADP [cytosol] + H+ [cytosol] + Phosphatidylglycerol (dihexadec-9-enoyl, n-C16:1) [periplasm] + Phosphate [cytosol]. Phosphatidylglycerol transport via ABC system (n-C16:1, periplasm), encoded by k141_17_11.
- ATP [cytosol] + H2O [cytosol] + Phosphatidylglycerol (dioctadecanoyl, n-C18:0) [cytosol] → ADP [cytosol] + H+ [cytosol] + Phosphatidylglycerol (dioctadecanoyl, n-C18:0) [periplasm] + Phosphate [cytosol]. Phosphatidylglycerol transport via ABC system (n-C18:0, periplasm), encoded by k141_17_11.
- ATP [cytosol] + H2O [cytosol] + Phosphatidylglycerol (dioctadec-11-enoyl, n-C18:1) [cytosol] → ADP [cytosol] + H+ [cytosol] + Phosphatidylglycerol (dioctadec-11-enoyl, n-C18:1) [periplasm] + Phosphate [cytosol]. Phosphatidylglycerol transport via ABC system (n-C18:1, periplasm), encoded by k141_17_11.
- ATP [cytosol] + H2O [cytosol] + Phosphatidylglycerophosphate (didodecanoyl, n-C12:0) [cytosol] → ADP [cytosol] + H+ [cytosol] + Phosphatidylglycerophosphate (didodecanoyl, n-C12:0) [periplasm] + Phosphate [cytosol]. Phosphatidylglycerophosphate transport via ABC system (n-C12:0, periplasm), encoded by k141_17_11.
- ATP [cytosol] + H2O [cytosol] + Phosphatidylglycerophosphate (ditetradecanoyl, n-C14:0) [cytosol] → ADP [cytosol] + H+ [cytosol] + Phosphatidylglycerophosphate (ditetradecanoyl, n-C14:0) [periplasm] + Phosphate [cytosol]. Phosphatidylglycerophosphate transport via ABC system (n-C14:0, periplasm), encoded by k141_17_11.
- ATP [cytosol] + H2O [cytosol] + Phosphatidylglycerophosphate (ditetradec-7-enoyl, n-C14:1) [cytosol] → ADP [cytosol] + H+ [cytosol] + Phosphatidylglycerophosphate (ditetradec-7-enoyl, n-C14:1) [periplasm] + Phosphate [cytosol]. Phosphatidylglycerophosphate transport via ABC system (n-C14:1, periplasm), encoded by k141_17_11.
- ATP [cytosol] + H2O [cytosol] + Phosphatidylglycerophosphate (dihexadecanoyl, n-C16:0) [cytosol] → ADP [cytosol] + H+ [cytosol] + Phosphatidylglycerophosphate (dihexadecanoyl, n-C16:0) [periplasm] + Phosphate [cytosol]. Phosphatidylglycerophosphate transport via ABC system (n-C16:0, periplasm), encoded by k141_17_11.
- ATP [cytosol] + H2O [cytosol] + Phosphatidylglycerophosphate (dihexadec-9-enoyl, n-C16:1) [cytosol] → ADP [cytosol] + H+ [cytosol] + Phosphatidylglycerophosphate (dihexadec-9-enoyl, n-C16:1) [periplasm] + Phosphate [cytosol]. Phosphatidylglycerophosphate transport via ABC system (n-C16:1, periplasm), encoded by k141_17_11.
- ATP [cytosol] + H2O [cytosol] + Phosphatidylglycerophosphate (dioctadecanoyl, n-C18:0) [cytosol] → ADP [cytosol] + H+ [cytosol] + Phosphatidylglycerophosphate (dioctadecanoyl, n-C18:0) [periplasm] + Phosphate [cytosol]. Phosphatidylglycerophosphate transport via ABC system (n-C18:0, periplasm), encoded by k141_17_11.
- ATP [cytosol] + H2O [cytosol] + Phosphatidylglycerophosphate (dioctadec-11-enoyl, n-C18:1) [cytosol] → ADP [cytosol] + H+ [cytosol] + Phosphatidylglycerophosphate (dioctadec-11-enoyl, n-C18:1) [periplasm] + Phosphate [cytosol]. Phosphatidylglycerophosphate transport via ABC system (n-C18:1, periplasm), encoded by k141_17_11.
- ATP [cytosol] + H2O [cytosol] + Protoheme [periplasm] → ADP [cytosol] + H+ [cytosol] + Protoheme [cytosol] + Phosphate [cytosol]. Protoheme transport via ABC system  periplasm to cytosol, encoded by k141_43_111.
- H2O [cytosol] + Diphosphate [cytosol] → H+ [periplasm] + 2 Phosphate [cytosol]. Inorganic diphosphatase (one proton translocation) (periplasm) (EC 3.6.1.1), encoded by k141_72_46.
- ATP [cytosol] + H2O [cytosol] + L-Prolinylglycine [periplasm] → ADP [cytosol] + H+ [cytosol] + Phosphate [cytosol] + L-Prolinylglycine [cytosol]. L-Prolinylglycine (Pro-Gly) transport via ABC system (periplasm), encoded by k141_57_28.
- ATP [cytosol] + H2O [cytosol] + Putrescine [periplasm] → ADP [cytosol] + H+ [cytosol] + Phosphate [cytosol] + Putrescine [cytosol]. Putrescine transport via ABC system (periplasm) (EC 3.6.3.31), encoded by k141_18_34 or k141_37_70.
- P-methyltoluene [periplasm] → P-methyltoluene [cytosol]. P methyltoluene passive diffusion, no gene assigned.
- H+ [periplasm] + L-Rhamnose [periplasm] → H+ [cytosol] + L-Rhamnose [cytosol]. L-rhamnose transport via proton symport (periplasm), encoded by k141_59_279.
- ATP [cytosol] + H2O [cytosol] + Salmochelin-S4 [cytosol] → ADP [cytosol] + H+ [cytosol] + Phosphate [cytosol] + Salmochelin-S4 [periplasm]. Salmochelin S4 transport via ABC system periplasm, encoded by k141_17_11.
- ATP [cytosol] + H2O [cytosol] + Sulfite [periplasm] → ADP [cytosol] + H+ [cytosol] + Phosphate [cytosol] + Sulfite [cytosol]. Sulfite transport via ABC system (periplasm), encoded by k141_57_28 or k141_72_202.
- ATP [cytosol] + H2O [cytosol] + Spermidine [periplasm] → ADP [cytosol] + H+ [cytosol] + Phosphate [cytosol] + Spermidine [cytosol]. Spermidine transport via ABC system (periplasm) (EC 3.6.3.31), encoded by k141_18_34.
- Succinate [periplasm] ⇌ Succinate [cytosol]. Succinate transport via diffusion in (periplasm), encoded by k141_36_37.
- H+ [periplasm] + Thymidine [periplasm] → H+ [cytosol] + Thymidine [cytosol]. Thymidine transport in via proton symport (periplasm), encoded by k141_1_31.
- ATP [cytosol] + H2O [cytosol] + L-Threonine [periplasm] → ADP [cytosol] + H+ [cytosol] + Phosphate [cytosol] + L-Threonine [cytosol]. L-threonine transport via ABC system (periplasm), encoded by k141_49_180 or k141_5_19 or (k141_49_180 and k141_5_19).
- 2 4 6 Trinitrotoluene [periplasm] → 2 4 6 Trinitrotoluene [cytosol]. Trinitrotoluene transport via diffusion  periplasm to cytosol  irreversible, no gene assigned.
- Toluene [periplasm] → Toluene [cytosol]. Toluene transport via diffusion, no gene assigned.
- H+ [periplasm] + Tetracycline [periplasm] → H+ [cytosol] + Tetracycline [cytosol]. Tetracycline transport, no gene assigned.
- Urea [periplasm] ⇌ Urea [cytosol]. Urea transport via facilitate diffusion (periplasm), no gene assigned.
- H+ [periplasm] + Uridine [periplasm] → H+ [cytosol] + Uridine [cytosol]. Uridine transport in via proton symport (periplasm), encoded by k141_1_31.
- ATP [cytosol] + H2O [cytosol] + L-Valine [periplasm] → ADP [cytosol] + H+ [cytosol] + Phosphate [cytosol] + L-Valine [cytosol]. L-valine transport via ABC system (periplasm), encoded by k141_49_180 or k141_57_81 or k141_5_19 or (k141_37_66 and k141_5_19) or (k141_49_180 and k141_5_19).
- H+ [periplasm] + Xanthosine [periplasm] → H+ [cytosol] + Xanthosine [cytosol]. Xanthosine transport via proton symport (periplasm), encoded by k141_1_31.
- H+ [periplasm] + D-Xylose [periplasm] → H+ [cytosol] + D-Xylose [cytosol]. D-xylose transport in via proton symport (periplasm), encoded by k141_75_139.
- H+ [periplasm] + Potassium [periplasm] + Zinc [cytosol] → H+ [cytosol] + Potassium [cytosol] + Zinc [periplasm]. Zinc transport out via antiport (periplasm), encoded by k141_75_273 or k141_7_28 or (k141_59_46 and k141_75_273) or (k141_59_46 and k141_7_28).
- L-Arabinose [periplasm] + ATP [cytosol] + H2O [cytosol] → ADP [cytosol] + L-Arabinose [cytosol] + H+ [cytosol] + Phosphate [cytosol]. L-arabinose transport via ABC system (periplasm) (EC 3.6.3.17), encoded by k141_37_66.
- L-Arabinose [cytosol] + H+ [periplasm] → L-Arabinose [periplasm] + H+ [cytosol]. L-arabinose transport via proton antiport (periplasm), encoded by k141_57_73.
- L-Arabinose [periplasm] + H+ [periplasm] → L-Arabinose [cytosol] + H+ [cytosol]. L-arabinose transport via proton symport (periplasm), encoded by k141_52_19 or k141_75_139.
- ATP [cytosol] + Chromate [periplasm] + H2O [cytosol] → ADP [cytosol] + Chromate [cytosol] + H+ [cytosol] + Phosphate [cytosol]. Chromate transport via ABC system (periplasm), encoded by k141_57_28 or k141_72_202.
- Chromate [cytosol] + H+ [periplasm] → Chromate [periplasm] + H+ [cytosol]. Chromate transport out via proton antiport (cytoplasm to periplasm), encoded by k141_31_12 and k141_31_13.
- ATP [cytosol] + L-Cysteine [cytosol] + H2O [cytosol] → ADP [cytosol] + L-Cysteine [periplasm] + H+ [cytosol] + Phosphate [cytosol]. L-cysteine export via ABC system (cytoplasm to periplasm) (EC 3.6.3.21), encoded by k141_17_11.
- ATP [cytosol] + L-Cysteine [periplasm] + H2O [cytosol] → ADP [cytosol] + L-Cysteine [cytosol] + H+ [cytosol] + Phosphate [cytosol]. L-cysteine uptake via ABC system (periplasm) (EC 3.6.3.21), encoded by k141_14_183.
- L-Cysteine [cytosol] → L-Cysteine [periplasm]. L-cysteine export via facilitated transport, encoded by k141_72_208.
- D Arabinose [periplasm] + ATP [cytosol] + H2O [cytosol] → ADP [cytosol] + D Arabinose [cytosol] + H+ [cytosol] + Phosphate [cytosol]. D-arabinose transport via ABC system (periplasm), encoded by k141_37_66.
- D Arabinose [cytosol] + H+ [periplasm] → D Arabinose [periplasm] + H+ [cytosol]. D-arabinose transport via proton antiport (periplasm), encoded by k141_57_73.
- D Arabinose [periplasm] + H+ [periplasm] → D Arabinose [cytosol] + H+ [cytosol]. D-arabinose transport via proton symport (periplasm), encoded by k141_52_19 or k141_75_139.
- Fe2+ [periplasm] + GTP [cytosol] + H2O [cytosol] → Fe2+ [cytosol] + GDP [cytosol] + H+ [cytosol] + Phosphate [cytosol]. Iron (II) transport via ABC system (GTP) (periplasm), encoded by k141_18_44.
- Fe2+ [cytosol] + H+ [periplasm] + Potassium [periplasm] → Fe2+ [periplasm] + H+ [cytosol] + Potassium [cytosol]. Iron(II) transport out via antiport (periplasm), encoded by k141_75_273 or k141_7_28 or (k141_59_46 and k141_75_273) or (k141_59_46 and k141_7_28).
- Formate [periplasm] + H+ [periplasm] → Formate [cytosol] + H+ [cytosol]. Formate transport via proton symport (uptake only, periplasm), encoded by k141_72_169.
- Formate [cytosol] → Formate [periplasm]. Formate transport via diffusion (cytoplasm to periplasm), encoded by k141_72_169.
- ATP [cytosol] + Glycine betaine [periplasm] + H2O [cytosol] → ADP [cytosol] + Glycine betaine [cytosol] + H+ [cytosol] + Phosphate [cytosol]. Glycine betaine transport via ABC system (periplasm), encoded by k141_14_114 or k141_18_34 or k141_5_19.
- Glycine betaine [cytosol] + H+ [periplasm] → Glycine betaine [periplasm] + H+ [cytosol]. Glycine betaine transport via proton antiport (periplasm), no gene assigned.
- H+ [periplasm] + Melibiose [periplasm] → H+ [cytosol] + Melibiose [cytosol]. Melibiose transport in via symport (periplasm), no gene assigned.
- H+ [periplasm] + Melibiose [cytosol] → H+ [cytosol] + Melibiose [periplasm]. Melibiose transport in via antiport (periplasm), encoded by k141_57_73.